1283.980 (emmamglass/PATHGENN): Starch and sucrose metabolism
Organism: Staphylococcus haemolyticus
12 reactions and 15 genes.
The model file names no subsystems; reactions are grouped by the subsystem or pathway that their identifiers have in BiGG, VMH, KEGG or MetaCyc, so a group may be only a fragment of its pathway.
Identifiers like sha:SH0358 are KEGG genes, often of other species, which seem to stand in for this genome's matching genes.

- Maltose + Protein N-pros-phosphohistidine ⇌ maltose-6-phosphate + Protein histidine in the cytosol. Protein-N(pai)-phosphohistidine:sugar N(pai)-phosphotransferase (EC 2.7.1.69), encoded by sha:SH0358 or shh:ShL2_01368 or shh:ShL2_00632.
- TRHL + Protein N-pros-phosphohistidine ⇌ Trehalose 6-phosphate + Protein histidine in the cytosol. rxn11965 (EC 2.7.1.69), encoded by shh:ShL2_01368 or shh:ShL2_02323.
- H2O + Trehalose 6-phosphate ⇌ ALPHA-D-GLUCOSE + 6-O-phosphonato-alpha-D-glucopyranose in the cytosol. Alpha,Alpha-Trehalose-6-Phosphate Phosphoglucohydrolase (EC 3.2.1.122), encoded by sha:SH2537.
- H2O + Maltose ⇌ 2 ALPHA-D-GLUCOSE in the cytosol. maltose glucohydrolase (EC 3.2.1.20), encoded by dco:SAMEA4475696_1400 or shh:ShL2_01291.
- H2O + Sucrose ⇌ ALPHA-D-GLUCOSE + FRUCTOSE in the cytosol. R06088 (EC 3.2.1.20, 3.2.1.26, 3.2.1.48), encoded by dco:SAMEA4475696_1400 or shh:ShL2_01291 or sha:SH0991.
- FRUCTOSE + ATP ⇌ ADP + H+ + 6-O-phosphonato-beta-D-fructofuranose in the cytosol. Hexokinase (EC 2.7.1.1, 2.7.1.4), encoded by shh:ShL2_00881.
- Sucrose + Protein N-pros-phosphohistidine ⇌ 6-Phosphosucrose + Protein histidine in the cytosol. R06212 (EC 2.7.1.69), encoded by shh:ShL2_00571 or sha:SH0741.
- 6-Phosphosucrose + H2O ⇌ D-glucose-6-phosphate + D-Fructose in the cytosol. Beta-Fructofuranosidase (EC 3.2.1.26), encoded by sha:SH0991.
- D-Glucoside + H2O ⇌ ROH + D-Glucose in the cytosol. D-Glucoside glucohydrolase (EC 3.2.1.21), encoded by now:GBF35_11770 or mfol:DXT68_14260.
- CELB + H2O ⇌ 2 beta-D-Glucose in the cytosol. Cellobiose Glucohydrolase (EC 3.2.1.21), encoded by now:GBF35_11770 or mfol:DXT68_14260.
- UDPglucuronate ⇌ UDPgalacturonate in the cytosol. UDP glucuronic epimerase (EC 5.1.3.6), encoded by deo:CAY53_10930.
- beta-D-Glucose 1-phosphate ⇌ beta-D-Glucose 6-phosphate in the cytosol. beta-D-Glucose 1-phosphate 1,6-phosphomutase (EC 5.4.2.6), encoded by hyh:D3Y59_03925.

Genes: sha:SH0358, shh:ShL2_01368, shh:ShL2_00632, shh:ShL2_02323, now:GBF35_11770, mfol:DXT68_14260, deo:CAY53_10930, shh:ShL2_00881, dco:SAMEA4475696_1400, shh:ShL2_01291, sha:SH0991, shh:ShL2_00571, sha:SH0741, sha:SH2537, hyh:D3Y59_03925